One subsystem of AGORA2 Salmonella enterica subsp enterica serovar Newport str CVM 19470, a genome-scale metabolic model of Salmonella enterica subsp enterica serovar Newport str CVM 19470, version 2.01: 8 reactions and 21 genes.

reaction | equation | compartment | EC | gene rule | PMID
N-acetylglutamate synthase | Acetyl-CoA + L-glutamate => N-acetyl-L-glutamate(2-) + CoA + H+ | cytosol | 2.3.1.1 | 858312.3.747_1.peg | -
Acetylornithine deacetylase, reversible | N(2)-acetyl-L-ornithine + H2O <=> Acetate + Ornithine | cytosol | 3.5.1.14, 3.5.1.16 | 858312.3.1714_14.peg or 858312.3.1789_10.peg or 858312.3.2720.peg | -
Glycine Amidinotransferase, Cytosolic | L-arginine + Glycine <=> guanidinoacetic acid + Ornithine | cytosol | 2.1.4.1 | WP_001072436.1 or SEEN470_RS45650 or WP_000130175.1 or SEEN470_RS37165 or SEEN470_RS36725 | -
ornithine carbamoyltransferase | Carbamoyl phosphate + Ornithine <=> L-citrulline + H+ + phosphate | cytosol | 2.1.3.3 | 858312.3.3268_21.peg or 858312.3.3274_21.peg | -
Ornithine Decarboxylase | H+ + Ornithine => CO2 + Putrescine | cytosol | 4.1.1.17 | (SEEN470_RS31355 or SEEN470_RS28370 or WP_001292404.1 or WP_000839736.1) or (WP_000056597.1 or SEEN470_RS27860 or WP_000132306.1 or SEEN470_RS34140) | -
Spermidine Synthase | S-Adenosylmethioninamine + Putrescine => 5-Methylthioadenosine + H+ + Spermidine | cytosol | 2.5.1.16 | SEEN470_RS26910 | -
N-acetyl-g-glutamyl-phosphate reductase | 2-acetamido-5-oxopentanoate + NADP+ + phosphate <=> N-acetyl-L-gamma-glutamyl phosphate(3-) + H+ + NADPH | cytosol | 1.2.1.38 | 858312.3.4527.peg | -
L-Glutamate 5-Semialdehyde Dehydratase (Spontaneous) | L-Glutamate 5-semialdehyde => 1-Pyrroline-5-carboxylate + H2O + H+ | cytosol | - | - | -

Subsystem: Urea cycle